Sphingolipid metabolism in Shewanella baltica (strain OS223)
Subsystem of Path2Models BMID000000141996, a genome-scale metabolic model of Shewanella baltica (strain OS223). It holds 2 reactions and 1 gene.
The model assigns no subsystems; reactions are grouped by the KEGG pathway of their KEGG reaction, so a group may be only a fragment of its pathway. Arrows are two-way because the pipeline did not curate directions.

- H(+) + UDP + lactosyl-N-acylsphingosine <=> beta-D-glucosyl-(1<->1)-ceramide + UDP-alpha-D-galactose in the intracellular. UDP-galactose:beta-D-glucosyl-(1<->1)-ceramide beta-1,4-galactosyltransferase (EC 2.4.1.274, 2.4.1.275), encoded by Sbal223_1071. KEGG R03354, R06276.
- H2O + lactosyl-N-acylsphingosine <=> beta-D-glucosyl-(1<->1)-ceramide + D-galactopyranose in the intracellular. R06099 (EC 3.2.1.23), encoded by Sbal223_1071. KEGG R03355, R06099.